bin79.mdl (vicru93/Community-scale-metabolic-modelling-in-AD): Nicotinate and nicotinamide metabolism
Organism: an organism or community that the file does not name
14 reactions and 21 genes.
The model file names no subsystems; reactions are grouped by the subsystem or pathway that their identifiers have in BiGG, VMH, KEGG or MetaCyc, so a group may be only a fragment of its pathway.

1. Nicotinamide ribonucleotide phosphohydrolase, EC 3.1.3.5
   H2O + Nicotinamide ribonucleotide -> Phosphate + N-Ribosylnicotinamide  (cytosol)
   Genes: (bin79.fa_assembly.RAST.CDS.608_mRNA and bin79.fa_assembly.RAST.CDS.826 and bin79.fa_assembly.RAST.CDS.826_mRNA and bin79.fa_assembly.RAST.CDS.608) or (bin79.fa_assembly.RAST.CDS.1043_mRNA and bin79.fa_assembly.RAST.CDS.1043)
   Rhea 30818, 30816; KEGG R02323; MetaNetX MNXR101970

2. N-Ribosylnicotinamide:orthophosphate ribosyltransferase, EC 2.4.2.1
   Phosphate + N-Ribosylnicotinamide <-> H+ + Nicotinamide + Ribose 1-phosphate  (cytosol)
   Genes: bin79.fa_assembly.RAST.CDS.44 and bin79.fa_assembly.RAST.CDS.44_mRNA
   KEGG R02294; MetaNetX MNXR103048

3. Nicotinate D-ribonucleoside:orthophosphate ribosyltransferase, EC 2.4.2.1
   Phosphate + Nicotinate D-ribonucleoside <-> H+ + Niacin + Ribose 1-phosphate  (cytosol)
   Genes: bin79.fa_assembly.RAST.CDS.44 and bin79.fa_assembly.RAST.CDS.44_mRNA
   KEGG R02295; MetaNetX MNXR102011

4. Nicotinate D-ribonucleotide:diphosphate phosphoribosyltransferase, EC 2.4.2.11
   PRPP + Niacin -> PPi + Nicotinate ribonucleotide  (cytosol)
   Rhea 36166, 13396; KEGG R01724; MetaNetX MNXR101910, MNXR101909

5. Nicotinate D-ribonucleotide phosphohydrolase, EC 3.1.3.5
   H2O + Nicotinate ribonucleotide -> Phosphate + Nicotinate D-ribonucleoside  (cytosol)
   Genes: (bin79.fa_assembly.RAST.CDS.608_mRNA and bin79.fa_assembly.RAST.CDS.826 and bin79.fa_assembly.RAST.CDS.826_mRNA and bin79.fa_assembly.RAST.CDS.608) or (bin79.fa_assembly.RAST.CDS.1043_mRNA and bin79.fa_assembly.RAST.CDS.1043)
   Rhea 30938; KEGG R03346; MetaNetX MNXR102027

6. Nicotinamide-D-ribonucleotide amidohydrolase, EC 3.5.1.42
   H2O + Nicotinamide ribonucleotide <-> NH3 + Nicotinate ribonucleotide  (cytosol)
   Genes: bin79.fa_assembly.RAST.CDS.1089
   Rhea 12401, 12403; KEGG R02322; MetaNetX MNXR101969

7. ATP:nicotinamide-nucleotide adenylyltransferase, EC 2.7.7.1, 2.7.7.18
   ATP + Nicotinate ribonucleotide <-> PPi + Deamido-NAD  (cytosol)
   Genes: bin79.fa_assembly.RAST.CDS.624 and bin79.fa_assembly.RAST.CDS.624_mRNA
   Rhea 22863, 22861; KEGG R03005; MetaNetX MNXR101978

8. deamido-NAD+:ammonia ligase (AMP-forming), EC 6.3.1.5, 6.3.5.1
   ATP + NH3 + Deamido-NAD -> NAD + PPi + AMP + 2 H+  (cytosol)
   Genes: bin79.fa_assembly.RAST.CDS.185 and bin79.fa_assembly.RAST.CDS.185_mRNA
   Rhea 21191, 21189; KEGG R00189; MetaNetX MNXR101897

9. ATP:nicotinamide-nucleotide adenylyltransferase, EC 2.7.7.1, 2.7.7.18
   ATP + Nicotinamide ribonucleotide -> NAD + PPi  (cytosol)
   Genes: bin79.fa_assembly.RAST.CDS.624 and bin79.fa_assembly.RAST.CDS.624_mRNA
   Rhea 21363, 21361; KEGG R00137; MetaNetX MNXR95841

10. ATP:NAD+ 2'-phosphotransferase, EC 2.7.1.23
   ATP + NAD <-> NADP + ADP + H+  (cytosol)
   Genes: bin79.fa_assembly.RAST.CDS.718_mRNA and bin79.fa_assembly.RAST.CDS.718
   Rhea 18632, 18630; KEGG R00104; MetaNetX MNXR101882

11. L-aspartate:oxygen oxidoreductase, EC 1.4.3.16
   O2 + L-Aspartate -> H2O2 + H+ + Iminoaspartate  (cytosol)
   Genes: bin79.fa_assembly.RAST.CDS.1702_mRNA and bin79.fa_assembly.RAST.CDS.1702
   Rhea 25877, 25879; KEGG R00481; MetaNetX MNXR96094

12. glycerone phosphate:iminosuccinate alkyltransferase (cyclizing), EC 2.5.1.72
   Glycerone-phosphate + Iminoaspartate -> 2 H2O + Phosphate + Quinolinate  (cytosol)
   Genes: bin79.fa_assembly.RAST.CDS.809_mRNA and bin79.fa_assembly.RAST.CDS.809
   Rhea 25889, 25891; KEGG R04292; MetaNetX MNXR103400

13. Nicotinate-nucleotide:pyrophosphate phosphoribosyltransferase (carboxylating), EC 2.4.2.19
   H+ + PRPP + Quinolinate -> CO2 + PPi + Nicotinate ribonucleotide  (cytosol)
   Genes: bin79.fa_assembly.RAST.CDS.480_mRNA and bin79.fa_assembly.RAST.CDS.480
   Rhea 12736, 12735; KEGG R03348; MetaNetX MNXR101980

14. L-aspartate:NAD+ oxidoreductase (deaminating), EC 1.4.1.21
   NAD + L-Aspartate -> NADH + 2 H+ + Iminoaspartate  (cytosol)
   Rhea 42443; KEGG R07410; MetaNetX MNXR96089